# Cardiolipin Biosynthesis CL(16:0/18:0/16:1(9Z)/18:4(6Z,9Z,12Z,15Z)) (SMP0318205)

Organism: Mus musculus
Category: Metabolite Pathway / Metabolic

## Description
Cardiolipin (CL) is an important component of the inner mitochondrial membrane where it constitutes about 20% of the total lipid composition. It is essential for the optimal function of numerous enzymes that are involved in mitochondrial energy metabolism (Wikipedia). Cardiolipin biosynthesis occurs mainly in the mitochondria, but there also exists an alternative synthesis route for CDP-diacylglycerol that takes place in the endoplasmic reticulum. This second route may supplement this pathway. All membrane-localized enzymes are coloured dark green in the image. First, dihydroxyacetone phosphate (or glycerone phosphate) from glycolysis is used by the cytosolic enzyme glycerol-3-phosphate dehydrogenase [NAD(+)] to synthesize sn-glycerol 3-phosphate. Second, the mitochondrial outer membrane enzyme glycerol-3-phosphate acyltransferase esterifies an acyl-group to the sn-1 position of sn-glycerol 3-phosphate to form 1-acyl-sn-glycerol 3-phosphate (lysophosphatidic acid or LPA). Third, the enzyme 1-acyl-sn-glycerol-3-phosphate acyltransferase converts LPA into phosphatidic acid (PA or 1,2-diacyl-sn-glycerol 3-phosphate) by esterifying an acyl-group to the sn-2 position of the glycerol backbone. PA is then transferred to the inner mitochondrial membrane to continue cardiolipin synthesis. Fourth, magnesium-dependent phosphatidate cytidylyltransferase catalyzes the conversion of PA into CDP-diacylglycerol. Fifth, CDP-diacylglycerol--glycerol-3-phosphate 3-phosphatidyltransferase synthesizes phosphatidylglycerophosphate (PGP). Sixth, phosphatidylglycerophosphatase and protein-tyrosine phosphatase dephosphorylates PGP to form phosphatidylglycerol (PG). Last, cardiolipin synthase catalyzes the synthesis of cardiolipin by transferring a phosphatidyl group from a second CDP-diacylglycerol to PG. It requires a divalent metal cation cofactor.

## References
PMID 3027100, PMID 3755721, PMID 3015943, PMID 1721057, PMID 16682971, PMID 16141072